Xenobiotic tolerance in an organism or community that the file does not name
Subsystem of SRR9275282.asm1 (Gibbons-Lab/2021_microbiome_course_data), a genome-scale metabolic model of an organism or community that the file does not name. It holds 11 reactions and 4 genes.
The model file names no subsystems; reactions are grouped by the subsystem or pathway that their identifiers have in BiGG, VMH, KEGG or MetaCyc, so a group may be only a fragment of its pathway.

1. TNT nitroreductase 4 Hydroxylamino 2 6 dinitrotoluene
   H+ + 2 Nicotinamide adenine dinucleotide phosphate - reduced + 2 4 6 Trinitrotoluene => 4 Hydroxylamino 2 6 dinitrotoluene + H2O + 2 Nicotinamide adenine dinucleotide phosphate  (cytosol)
   Genes: k141_148_114

2. 2 4 6 dinitrotoluene meisenheimer dihydrideTNT derived hydroxylamines condensation
   4 Hydroxylamino 2 6 dinitrotoluene + 2 4 6 trinitrotoluene Meisenheimer dihydride complex => N N bis 3 5 dinitrotolyl amine + H2O + Nitrite  (cytosol)
   Genes: none (spontaneous)

3. N N bis 3 5 dinitrotolyl  amine extrusion pump
   N N bis 3 5 dinitrotolyl amine [cytosol] + H+ [periplasm] => N N bis 3 5 dinitrotolyl amine [extracellular space] + H+ [cytosol]
   Genes: k141_138_27 and k141_166_57 and k141_227_23

4. TNT nitroreductase 4 Hydroxylamino 2 6 dinitrotoluene
   H+ + 2 Nicotinamide adenine dinucleotide - reduced + 2 4 6 Trinitrotoluene => 4 Hydroxylamino 2 6 dinitrotoluene + H2O + 2 Nicotinamide adenine dinucleotide  (cytosol)
   Genes: k141_148_114

5. TNT nitroreductase 2 Hydroxylamino 4 6 dinitrotoluene
   H+ + 2 Nicotinamide adenine dinucleotide phosphate - reduced + 2 4 6 Trinitrotoluene => 2 Hydroxylamino 4 6 dinitrotoluene + H2O + 2 Nicotinamide adenine dinucleotide phosphate  (cytosol)
   Genes: k141_148_114

6. 2 4 6 dinitrotoluene meisenheimer dihydrideTNT derived hydroxylamines condensation
   2 Hydroxylamino 4 6 dinitrotoluene + 2 4 6 trinitrotoluene Meisenheimer dihydride complex => N 2 methyl 3 5 dinitrophenyl 4 methyl 3 5 dinitroaniline + H2O + Nitrite  (cytosol)
   Genes: none (spontaneous)

7. N  2 methyl 3 5 dinitrophenyl  4 methyl 3 5 dinitroaniline extrusion pump
   N 2 methyl 3 5 dinitrophenyl 4 methyl 3 5 dinitroaniline [cytosol] + H+ [periplasm] => N 2 methyl 3 5 dinitrophenyl 4 methyl 3 5 dinitroaniline [extracellular space] + H+ [cytosol]
   Genes: k141_138_27 and k141_166_57 and k141_227_23

8. TNT nitroreductase 2 Hydroxylamino 4 6 dinitrotoluene
   H+ + 2 Nicotinamide adenine dinucleotide - reduced + 2 4 6 Trinitrotoluene => 2 Hydroxylamino 4 6 dinitrotoluene + H2O + 2 Nicotinamide adenine dinucleotide  (cytosol)
   Genes: k141_148_114

9. TNT nitroreductase Meisenheimer monohydride complex forming
   H+ + Nicotinamide adenine dinucleotide phosphate - reduced + 2 2 4 6 Trinitrotoluene => Nicotinamide adenine dinucleotide phosphate + 2 2 4 6 Trinitrotoluene Meisenheimer monohydride complex  (cytosol)

10. TNT nitroreductase Meisenheimer dihydride complex forming
   H+ + Nicotinamide adenine dinucleotide phosphate - reduced + 2 2 4 6 Trinitrotoluene Meisenheimer monohydride complex => Nicotinamide adenine dinucleotide phosphate + 2 2 4 6 trinitrotoluene Meisenheimer dihydride complex  (cytosol)

11. 2 4 6 trinitrotoluene extrusion pump
   H+ [periplasm] + 2 4 6 Trinitrotoluene [cytosol] => H+ [cytosol] + 2 4 6 Trinitrotoluene [extracellular space]
   Genes: k141_138_27 and k141_166_57 and k141_227_23

Genes: k141_138_27, k141_166_57, k141_227_23, k141_148_114